A KEGG organism pathway
Organism: Zymomonas mobilis subsp. mobilis ZM4 (Prokaryotes > Bacteria > Alphaproteobacteria > Zymomonas)
The steps and any description are KEGG's general ones. This genome's genes are matched to them by orthology.

Reactions:
* Phenylpyruvate <=> L-Phenylalanine. L-Phenylalanine + 2-Oxoglutarate <=> Phenylpyruvate + L-Glutamate (R00694, EC 2.6.1.1, 2.6.1.57, 2.6.1.9). Catalysed by aspartate aminotransferase: ZMO0342; histidinol-phosphate aminotransferase: ZMO0002, ZMO0421, ZMO0560, ZMO0562; aromatic-amino-acid transaminase: ZMO0937.

Name of this pathway: Phenylalanine metabolism - Zymomonas mobilis subsp. mobilis ZM4
KEGG pathway zmo00360
Class: Metabolism > Amino acid metabolism
